Brevundimonas-naejangsanensis (paromita98/RECONSTRUCTION-OF-GENOME-SCALE-METABOLIC-MODEL): menaquinol-11 biosynthesis
Organism: Brevundimonas naejangsanensis
3 reactions and 1 gene.

- S-Adenosyl-L-methionine + Demethylphylloquinone -> H+ + S-Adenosyl-homocysteine + Vitamin K1 in the cytosol. rxn04674 (EC 2.1.1.163), encoded by NZ_CP032707_1_789288_788560.
- S-Adenosyl-L-methionine + 2-Demethylmenaquinol 8 -> H+ + S-Adenosyl-homocysteine + Menaquinol 8 in the cytosol. S-adenosylmethione:2-demthylmenaquinole methyltransferase (menaquinone 8) (EC 2.1.1.163), encoded by NZ_CP032707_1_789288_788560.
- S-Adenosyl-L-methionine + 2-[(2E,6E,10E,14E,18E)-3,7,11,15,19,23-hexamethyltetracosa-2,6,10,14,18,22-hexaen-1-yl]naphthalene-1,4-diol -> H+ + S-Adenosyl-homocysteine + Menaquinol6 in the cytosol. RXN-9220 (EC 2.1.1.163), encoded by NZ_CP032707_1_789288_788560.